panAcinetobacter_junii (opencobra/cobratoolbox): ROS detoxification
Organism: Acinetobacter junii SH205
3 reactions and 6 genes.

1. Superoxide Dismutase, EC 1.15.1.1
   2 H+ + 2 superoxide -> Hydrogen peroxide + O2  (cytosol)
   Genes: 575587.3.peg.2106 or 575587.3.peg.381 or 575587.3.peg.652

2. hydrogen peroxide reductase (thioredoxin), EC 1.11.1.15, 1.11.1.16
   Hydrogen peroxide + Reduced thioredoxin -> 2 H2O + Oxidized thioredoxin  (cytosol)
   Genes: 575587.3.peg.2686

3. Hydrogen-Peroxide:Hydrogen-Peroxide Oxidoreductase Ec:1.11.1.6
   2 Hydrogen peroxide -> 2 H2O + O2  (cytosol)
   Genes: 575587.3.peg.2468 or 575587.3.peg.589

Genes: 575587.3.peg.2106, 575587.3.peg.381, 575587.3.peg.652, 575587.3.peg.2686, 575587.3.peg.2468, 575587.3.peg.589